Nicotinate and nicotinamide metabolism in an organism or community that the file does not name
Subsystem of SRR9206349.asm1 (Gibbons-Lab/2021_microbiome_course_data), a genome-scale metabolic model of an organism or community that the file does not name. It holds 3 reactions and 3 genes.
The model file names no subsystems; reactions are grouped by the subsystem or pathway that their identifiers have in BiGG, VMH, KEGG or MetaCyc, so a group may be only a fragment of its pathway.

1. L-aspartate oxidase (ASPO2), EC 1.4.1.21
   L-Aspartate + NAD+ -> 2 H+ + Iminoaspartate + NADH  (cytosol)
   Genes: k141_3_5 or k141_85_29
   Rhea 42440, 42441; KEGG R07410; MetaNetX MNXR96089

2. L-aspartate oxidase (ASPO2y), EC 1.4.1.21
   L-Aspartate + NADP+ -> 2 H+ + Iminoaspartate + NADPH  (cytosol)
   Genes: k141_3_5 or k141_85_29
   Rhea 42444, 42445; KEGG R07407; MetaNetX MNXR96090

3. NAPRTase (rev) (NAPRT), EC 2.4.2.11
   H+ + Nicotinate + 5-Phospho-alpha-D-ribose 1-diphosphate <-> Nicotinate D-ribonucleotide + Diphosphate  (cytosol)
   Genes: k141_136_11
   Rhea 13393, 13394; MetaNetX MNXR101910